SRR9275425.asm1 (Gibbons-Lab/2021_microbiome_course_data): Membrane Lipid Metabolism
Organism: an organism or community that the file does not name
34 reactions and 4 genes.
The model file names no subsystems; reactions are grouped by the subsystem or pathway that their identifiers have in BiGG, VMH, KEGG or MetaCyc, so a group may be only a fragment of its pathway.

reaction | equation | compartment | EC | gene rule | PMID
Acetyl-CoA C-acyltransferase (hexanoyl-CoA) (r) | Acetyl-CoA + Hexanoyl-CoA (n-C6:0CoA) ⇌ 3-Oxooctanoyl-CoA + CoA | cytosol | 2.3.1.9 | - | -
3-hydroxyacyl-CoA dehydrogenase (3-oxooctanoyl-CoA) | 3-Oxooctanoyl-CoA + H+ + NADH ⇌ (S)-3-Hydroxyoctanoyl-CoA + NAD+ | cytosol | 1.1.1.211, 1.1.1.35 | k141_8_24 | -
3-hydroxyacyl-CoA dehydratase (3-hydroxyoctanoyl-CoA) | (S)-3-Hydroxyoctanoyl-CoA ⇌ H2O + Trans-Oct-2-enoyl-CoA | cytosol | 4.2.1.17, 4.2.1.74 | k141_8_24 | -
Acyl-CoA dehydrogenase (octanoyl-CoA) | FAD + Octanoyl-CoA (n-C8:0CoA) ⇌ FADH2 + Trans-Oct-2-enoyl-CoA | cytosol | 1.3.3.6, 1.3.8.7, 1.3.8.8, 1.3.99.-, 1.3.99.3 | - | -
3-hydroxyacyl-CoA dehydrogenase (3-oxooctanoyl-CoA) | (S)-3-Hydroxyoctanoyl-CoA + NAD+ → 3-Oxooctanoyl-CoA + H+ + NADH | cytosol | 1.1.1.211, 1.1.1.35 | k141_8_24 | -
Acetyl-CoA carboxylase | Acetyl-CoA + ATP + Bicarbonate → ADP + H+ + Malonyl CoA + Phosphate | cytosol | 6.4.1.2 | k141_14_7 or k141_14_8 or (k141_14_7 and k141_14_8) | -
Malonyl-CoA-ACP transacylase | Acyl carrier protein + Malonyl CoA ⇌ CoA + Malonyl-[acyl-carrier protein] | cytosol | 2.3.1.-, 2.3.1.0, 2.3.1.39, 2.3.1.85, 2.3.1.86 | k141_14_9 | -
Acyl-CoA dehydrogenase (decanoyl-CoA) | Decanoyl-CoA (n-C10:0CoA) + FAD ⇌ Trans-Dec-2-enoyl-CoA + FADH2 | cytosol | 1.3.99.3 | - | -
3-hydroxyacyl-CoA dehydratase (3-hydroxydecanoyl-CoA) | (S)-3-Hydroxydecanoyl-CoA ⇌ Trans-Dec-2-enoyl-CoA + H2O | cytosol | 4.2.1.17, 4.2.1.74 | k141_8_24 | -
3-cis-2-trans-enoyl-CoA isomerase | Tetradecenoyl-CoA (n-C14:1CoA) ⇌ Trans-Tetradec-2-enoyl-CoA | cytosol | 5.3.3.8 | k141_8_24 | -
3-hydroxyacyl-CoA dehydratase (3-hydroxytetradecanoyl-CoA) | (S)-3-Hydroxytetradecanoyl-CoA ⇌ H2O + Trans-Tetradec-2-enoyl-CoA | cytosol | 4.2.1.17, 4.2.1.74 | k141_8_24 | -
3-cis-2-trans-enoyl-CoA isomerase | Hexadecenoyl-CoA (n-C16:1CoA) ⇌ Trans-Hexadec-2-enoyl-CoA | cytosol | 5.3.3.8 | k141_8_24 | -
3-hydroxyacyl-CoA dehydratase (3-hydroxyhexadecanoyl-CoA) | (S)-3-Hydroxyhexadecanoyl-CoA ⇌ H2O + Trans-Hexadec-2-enoyl-CoA | cytosol | 4.2.1.17, 4.2.1.74 | k141_8_24 | -
3-cis-2-trans-enoyl-CoA isomerase | Octadecenoyl-CoA (n-C18:1CoA) ⇌ Trans-Octadec-2-enoyl-CoA | cytosol | 5.3.3.8 | k141_8_24 | -
3-hydroxyacyl-CoA dehydratase (3-hydroxyoctadecanoyl-CoA) | (S)-3-Hydroxyoctadecanoyl-CoA ⇌ H2O + Trans-Octadec-2-enoyl-CoA | cytosol | 4.2.1.134, 4.2.1.17 | k141_8_24 | -
3-hydroxyacyl-CoA dehydrogenase (3-hydroxyacyl-CoA dehydrogenase (3-oxovaleryl-CoA)) | 3-Ocopentanoyl-CoA + H+ + NADH ⇌ 3-Hydroxypentoyl-CoA + NAD+ | cytosol | - | k141_8_24 | -
3-hydroxyacyl-CoA dehydratase (3-hydroxypentanoyl-CoA) | 3-Hydroxypentoyl-CoA ⇌ H2O + Pent-2-enoyl-CoA | cytosol | - | k141_8_24 | -
3-hydroxyacyl-CoA dehydratase (3-hydroxybutanoyl-CoA) | (S)-3-Hydroxybutanoyl-CoA ⇌ Crotonoyl-CoA + H2O | cytosol | 4.2.1.150, 4.2.1.17, 4.2.1.55 | k141_8_24 | -
3-hydroxyacyl-CoA dehydratase (3-hydroxyhexanoyl-CoA) | (S)-3-Hydroxyhexanoyl-CoA ⇌ H2O + Trans-Hex-2-enoyl-CoA | cytosol | 4.2.1.17, 4.2.1.74 | k141_8_24 | -
3-hydroxyacyl-CoA dehydratase (3-hydroxydodecanoyl-CoA) | (S)-3-Hydroxydodecanoyl-CoA ⇌ Trans-Dodec-2-enoyl-CoA + H2O | cytosol | 4.2.1.17, 4.2.1.74 | k141_8_24 | -
3-hydroxyacyl-CoA dehydrogenase (acetoacetyl-CoA) | Acetoacetyl-CoA + H+ + NADH ⇌ (S)-3-Hydroxybutanoyl-CoA + NAD+ | cytosol | 1.1.1.35 | k141_8_24 | -
3-hydroxyacyl-CoA dehydrogenase (acetoacetyl-CoA) | (S)-3-Hydroxybutanoyl-CoA + NAD+ → Acetoacetyl-CoA + H+ + NADH | cytosol | 1.1.1.35 | k141_8_24 | -
3-hydroxyacyl-CoA dehydrogenase (3-oxohexanoyl-CoA) | 3-Oxohexanoyl-CoA + H+ + NADH ⇌ (S)-3-Hydroxyhexanoyl-CoA + NAD+ | cytosol | 1.1.1.211, 1.1.1.35 | k141_8_24 | -
3-hydroxyacyl-CoA dehydrogenase (3-oxohexanoyl-CoA) | (S)-3-Hydroxyhexanoyl-CoA + NAD+ → 3-Oxohexanoyl-CoA + H+ + NADH | cytosol | 1.1.1.211, 1.1.1.35 | k141_8_24 | -
3-hydroxyacyl-CoA dehydrogenase (3-oxodecanoyl-CoA) | 3-Oxodecanoyl-CoA + H+ + NADH ⇌ (S)-3-Hydroxydecanoyl-CoA + NAD+ | cytosol | 1.1.1.211, 1.1.1.35 | k141_8_24 | -
3-hydroxyacyl-CoA dehydrogenase (3-oxodecanoyl-CoA) | (S)-3-Hydroxydecanoyl-CoA + NAD+ → 3-Oxodecanoyl-CoA + H+ + NADH | cytosol | 1.1.1.211, 1.1.1.35 | k141_8_24 | -
3-hydroxyacyl-CoA dehydrogenase (3-oxododecanoyl-CoA) | 3-Oxododecanoyl-CoA + H+ + NADH ⇌ (S)-3-Hydroxydodecanoyl-CoA + NAD+ | cytosol | 1.1.1.211, 1.1.1.35 | k141_8_24 | -
3-hydroxyacyl-CoA dehydrogenase (3-oxododecanoyl-CoA) | (S)-3-Hydroxydodecanoyl-CoA + NAD+ → 3-Oxododecanoyl-CoA + H+ + NADH | cytosol | 1.1.1.211, 1.1.1.35 | k141_8_24 | -
3-hydroxyacyl-CoA dehydrogenase (3-oxotetradecanoyl-CoA) | 3-Oxotetradecanoyl-CoA + H+ + NADH ⇌ (S)-3-Hydroxytetradecanoyl-CoA + NAD+ | cytosol | 1.1.1.211, 1.1.1.35 | k141_8_24 | -
3-hydroxyacyl-CoA dehydrogenase (3-oxotetradecanoyl-CoA) | (S)-3-Hydroxytetradecanoyl-CoA + NAD+ → 3-Oxotetradecanoyl-CoA + H+ + NADH | cytosol | 1.1.1.211, 1.1.1.35 | k141_8_24 | -
3-hydroxyacyl-CoA dehydrogenase (3-oxohexadecanoyl-CoA) | 3-Oxohexadecanoyl-CoA + H+ + NADH ⇌ (S)-3-Hydroxyhexadecanoyl-CoA + NAD+ | cytosol | 1.1.1.211, 1.1.1.35 | k141_8_24 | -
3-hydroxyacyl-CoA dehydrogenase (3-oxohexadecanoyl-CoA) | (S)-3-Hydroxyhexadecanoyl-CoA + NAD+ → 3-Oxohexadecanoyl-CoA + H+ + NADH | cytosol | 1.1.1.211, 1.1.1.35 | k141_8_24 | -
3-hydroxyacyl-CoA dehydrogenase (3-oxooctadecanoyl-CoA), peroxisomal | 3-Oxooctadecanoyl-CoA + H+ + NADH ⇌ (S)-3-Hydroxyoctadecanoyl-CoA + NAD+ | cytosol | 1.1.1.35 | k141_8_24 | -
3-hydroxyacyl-CoA dehydrogenase (3-oxooctadecanoyl-CoA) | (S)-3-Hydroxyoctadecanoyl-CoA + NAD+ → 3-Oxooctadecanoyl-CoA + H+ + NADH | cytosol | 1.1.1.35 | k141_8_24 | -